One subsystem of AGORA2 Staphylococcus epidermidis 12142587, a genome-scale metabolic model of Staphylococcus epidermidis 12142587, version 2.01: 5 reactions and 4 genes.

reaction | equation | compartment | EC | gene rule | PMID
beta-D-Galactosyl-1,4-beta-D-glucosylceramide galactohydrolase | beta-D-Galactosyl-1,4-beta-D-glucosylceramide + Water <-> D-Galactose + D-glucosyl-N-acylsphingosine | cytosol | - | C775_RS0103115 | -
beta-D-Galactosyl-1,4-beta-D-glucosylceramide galactohydrolase | beta-D-Galactosyl-1,4-beta-D-glucosylceramide + Water <-> beta D-Galactose + D-glucosyl-N-acylsphingosine | cytosol | - | C775_RS0103115 | -
Sphingomyelin Phosphodiesterase | Water + sphingomyelin betaine -> choline phosphate(1-) + N-acylsphingosine + proton | cytosol | 3.1.4.12 | C775_RS0102475 or C775_RS0102890 | -
S-Adenosyl-L-Methionine:Phosphodimethylethanolamine N-Methyltransferase | Phosphodimethylethanolamine + S-Adenosyl-L-methionine <-> S-Adenosyl-L-homocysteine + choline phosphate(1-) | cytosol | 2.1.1.103 | WP_017465150.1 | -
S-Adenosyl-L-Methionine:Methylethanolamine Phosphate N-Methyltransferase | N-methylethanolaminium phosphate(1-) + S-Adenosyl-L-methionine <-> Phosphodimethylethanolamine + S-Adenosyl-L-homocysteine + 2 proton | cytosol | 2.1.1.103 | WP_017465150.1 | -

Genes: C775_RS0103115, C775_RS0102475, C775_RS0102890, WP_017465150.1

Subsystem: Sphingolipid metabolism